One subsystem of Mycobacterium_tuberculosis_H37Rv_SEED_model (yw595/SEED), a genome-scale metabolic model of Mycobacterium tuberculosis H37Rv: 3 reactions and 105 genes.
The model file names no subsystems; reactions are grouped by the subsystem or pathway that their identifiers have in BiGG, VMH, KEGG or MetaCyc, so a group may be only a fragment of its pathway.

1. Protein biosynthesis
   → Protein biosynthesis  (cytosol)
   Genes: (peg.3601 and peg.3011 and peg.3013 and peg.3014 and peg.3583 and peg.682 and peg.683 and peg.1651 and peg.1652 and peg.1644 and peg.1645 and peg.1300 and peg.2616 and peg.3339 and peg.2892 and peg.41 and peg.1691 and peg.3628 and peg.2574 and peg.1408 and peg.3927 and peg.3928 and peg.3837 and peg.2847 and peg.1538 and peg.1009 and peg.3459 and peg.3461 and peg.3462 and peg.3463 and peg.3464 and peg.2582 and peg.2557 and peg.2994 and peg.2450 and peg.3445 and peg.3446 and peg.641 and peg.2787 and peg.714 and peg.715 and peg.716 and peg.717 and peg.718 and peg.719 and peg.720 and peg.721 and peg.722 and peg.723 and peg.2414 and peg.700 and peg.701 and peg.702 and peg.703 and peg.704 and peg.705 and peg.706 and peg.707 and peg.708 and peg.709 and peg.710 and peg.2906 and peg.1294 and peg.53 and peg.55 and peg.56 and peg.2911 and peg.651 and peg.652 and peg.2443 and peg.2444) or (peg.3601 and peg.3011 and peg.3013 and peg.3014 and peg.3583 and peg.682 and peg.683 and peg.1651 and peg.1652 and peg.1644 and peg.1645 and peg.1300 and peg.2616 and peg.3339 and peg.2892 and peg.41 and peg.1691 and peg.3628 and peg.2574 and peg.1408 and peg.3927 and peg.3928 and peg.3837 and peg.2847 and peg.1538 and peg.1009 and peg.3459 and peg.3461 and peg.3462 and peg.3463 and peg.3464 and peg.2582 and peg.2557 and peg.2994 and peg.2450 and peg.3445 and peg.3446 and peg.641 and peg.2787 and peg.714 and peg.715 and peg.716 and peg.717 and peg.718 and peg.719 and peg.720 and peg.721 and peg.722 and peg.723 and peg.2414 and peg.700 and peg.701 and peg.702 and peg.703 and peg.704 and peg.705 and peg.706 and peg.707 and peg.708 and peg.709 and peg.710 and peg.2906 and peg.1294 and peg.105 and peg.2911 and peg.651 and peg.652 and peg.2443 and peg.2444) or (peg.3601 and peg.3011 and peg.3013 and peg.3014 and peg.3583 and peg.682 and peg.683 and peg.1651 and peg.1652 and peg.1644 and peg.1645 and peg.1300 and peg.2616 and peg.3339 and peg.2892 and peg.41 and peg.1691 and peg.3628 and peg.2574 and peg.1408 and peg.3927 and peg.3928 and peg.3837 and peg.2847 and peg.1538 and peg.1009 and peg.3459 and peg.3461 and peg.3462 and peg.3463 and peg.3464 and peg.2582 and peg.2557 and peg.2994 and peg.2450 and peg.3445 and peg.3446 and peg.641 and peg.2787 and peg.714 and peg.715 and peg.716 and peg.717 and peg.718 and peg.719 and peg.720 and peg.721 and peg.722 and peg.723 and peg.2414 and peg.700 and peg.701 and peg.702 and peg.703 and peg.704 and peg.705 and peg.706 and peg.707 and peg.708 and peg.709 and peg.710 and peg.2906 and peg.1294 and peg.2057 and peg.2058 and peg.2059 and peg.2060 and peg.2911 and peg.651 and peg.652 and peg.2443 and peg.2444)

2. DNA replication
   → DNA replication  (cytosol)
   Genes: (peg.1549 and peg.1404 and peg.1711 and peg.1712 and peg.3649 and peg.950 and peg.1 and peg.2 and peg.3724 and peg.3016 and peg.2345 and peg.2924 and peg.5 and peg.6 and peg.54 and peg.3064) or (peg.3373 and peg.1404 and peg.1711 and peg.1712 and peg.3649 and peg.950 and peg.1 and peg.2 and peg.3724 and peg.3016 and peg.2345 and peg.2924 and peg.5 and peg.6 and peg.54 and peg.3064) or (peg.1549 and peg.1404 and peg.1711 and peg.1712 and peg.3649 and peg.950 and peg.1 and peg.2 and peg.3724 and peg.3016 and peg.2345 and peg.2924 and peg.5 and peg.6 and peg.54 and peg.3733) or (peg.3373 and peg.1404 and peg.1711 and peg.1712 and peg.3649 and peg.950 and peg.1 and peg.2 and peg.3724 and peg.3016 and peg.2345 and peg.2924 and peg.5 and peg.6 and peg.54 and peg.3733)

3. RNA transcription
   → RNA transcription  (cytosol)
   Genes: peg.2705 and peg.667 and peg.668 and peg.3026 and peg.2908 and peg.2927 and peg.2843 and peg.3910 and peg.3926 and peg.3460 and peg.3369

Genes: peg.3601, peg.3011, peg.3013, peg.3014, peg.3583, peg.682, peg.683, peg.1651, peg.1652, peg.1644, peg.1645, peg.1300, peg.2616, peg.3339, peg.2892, peg.41, peg.1691, peg.3628, peg.2574, peg.1408, peg.3927, peg.3928, peg.3837, peg.2847, peg.1538, peg.1009, peg.3459, peg.3461, peg.3462, peg.3463, peg.3464, peg.2582, peg.2557, peg.2994, peg.2450, peg.3445, peg.3446, peg.641, peg.2787, peg.714, peg.715, peg.716, peg.717, peg.718, peg.719, peg.720, peg.721, peg.722, peg.723, peg.2414, peg.700, peg.701, peg.702, peg.703, peg.704, peg.705, peg.706, peg.707, peg.708, peg.709, peg.710, peg.2906, peg.1294, peg.53, peg.55, peg.56, peg.2911, peg.651, peg.652, peg.2443, peg.2444, peg.105, peg.2057, peg.2058, peg.2059, peg.2060, peg.1549, peg.1404, peg.1711, peg.1712, peg.3649, peg.950, peg.1, peg.2, peg.3724, peg.3016, peg.2345, peg.2924, peg.5, peg.6, peg.54, peg.3064, peg.3373, peg.3733, peg.2705, peg.667, peg.668, peg.3026, peg.2908, peg.2927, peg.2843, peg.3910, peg.3926, peg.3460, peg.3369

Subsystem: Macromolecule biosynthesis